One subsystem of Clostridium sp. 7_2_43FAA (cgj-tang/MAMBO_MCMC_run), a genome-scale metabolic model of Clostridium sp.: 4 reactions and 3 genes.
The model file names no subsystems; reactions are grouped by the subsystem or pathway that their identifiers have in BiGG, VMH, KEGG or MetaCyc, so a group may be only a fragment of its pathway.

1. glutamine synthetase (uaaAgld), EC 6.3.1.2
   ATP + Ammonium + Undecaprenyl-diphospho-N-acetylmuramoyl-(N-acetylglucosamine)-L-alanyl-D-glutamyl-L-lysyl-D-alanyl-D-alanine → ADP + H+ + phosphate + Undecaprenyl-diphospho-N-acetylmuramoyl-(N-acetylglucosamine)-L-alanyl-D-glutaminyl-L-lysyl-D-alanyl-D-alanine  (cytosol)
   Genes: 0000000.0.peg.1291 [g369]

2. phospho-N-acetylmuramoyl-pentapeptide-transferase (gamma-glutamate), EC 2.7.8.13
   UDP-N-acetylmuramoyl-L-alanyl-gamma-D-glutamyl-L-lysyl-D-alanyl-D-alanine + Undecaprenyl phosphate → Undecaprenyl-diphospho-N-acetylmuramoyl-L-alanyl-gamma-D-glutamyl-L-lysyl-D-alanyl-D-alanine + UMP  (cytosol)
   Genes: 0000000.0.peg.1057 [g550]

3. UDP-N-acetylglucosamine-N-acetylmuramyl-(pentapeptide)pyrophosphoryl-undecaprenol N-acetylglucosamine transferase, EC 2.4.1.227
   Undecaprenyl-diphospho-N-acetylmuramoyl-L-alanyl-gamma-D-glutamyl-L-lysyl-D-alanyl-D-alanine + UDP-N-acetyl-alpha-D-glucosamine(2-) → H+ + Undecaprenyl-diphospho-N-acetylmuramoyl-(N-acetylglucosamine)-L-alanyl-gamma-D-glutamyl-L-lysyl-D-alanyl-D-alanine + UDP  (cytosol)
   Genes: 0000000.0.peg.1951 [g685]

4. glutamine synthetase (uaaGgla), EC 6.3.1.2
   ATP + Ammonium + Undecaprenyl-diphospho-N-acetylmuramoyl-(N-acetylglucosamine)-L-alanyl-gamma-D-glutamyl-L-lysyl-D-alanyl-D-alanine → ADP + H+ + phosphate + Undecaprenyl-diphospho-N-acetylmuramoyl-(N-acetylglucosamine)-L-alanyl-D-isoglutaminyl-L-lysyl-D-alanyl-D-alanine  (cytosol)
   Genes: 0000000.0.peg.1291 [g369]

Genes: 0000000.0.peg.1291, 0000000.0.peg.1057, 0000000.0.peg.1951

Subsystem: Peptidoglycan Metabolism